Sphingolipid metabolism in Bifidobacteriaceae bacterium NR026
Subsystem of 2026098.4 (emmamglass/bacterialvaginosis_interactions), a genome-scale metabolic model of Bifidobacteriaceae bacterium NR026. It holds 6 reactions and 4 genes.
The model file names no subsystems; reactions are grouped by the subsystem or pathway that their identifiers have in BiGG, VMH, KEGG or MetaCyc, so a group may be only a fragment of its pathway.
The model names genes by KEGG entries, such as vir:X953_15095. These are probably homologs, not this organism's own genes.

1. Sulfatide sulfohydrolase (rxn06798_c), EC 3.1.6.1, 3.1.6.8
   Sulfatide + H2O ⇌ Sulfate + H+ + Cerebroside  (cytosol)
   Genes: vir:X953_15095

2. Acylneuraminyl hydrolase (rxn15443_c), EC 3.2.1.18
   Cerebroside + 5-acetamido-3,5-dideoxy-D-glycero-beta-D-galacto-non-2-ulopyranosonate ⇌ GM4 + H2O  (cytosol)
   Genes: gvh:HMPREF9231_0063 or bbp:BBPR_1794

3. R06099 (rxn15402_c), EC 3.2.1.23
   LacCer + H2O ⇌ alpha-D-Galactose + Glucocerebroside  (cytosol)
   Genes: lrs:PX52LOC_03356

4. ATP:sphinganine 1-phosphotransferase (rxn02133_c), EC 2.7.1.91
   Sphinganine + ATP ⇌ ADP + H+ + Sphinganine 1-phosphate  (cytosol)

5. Palmitoyl-CoA:L-serine C-palmitoyltransferase (decarboxylating) (rxn00948_c), EC 2.3.1.50
   L-Serine + H+ + Palmitoyl-CoA ⇌ 3-Dehydrosphinganine + CoA + CO2  (cytosol)

6. Sphinganine:NADP+ 3-oxidoreductase (rxn02134_c), EC 1.1.1.102
   NADP + Sphinganine ⇌ NADPH + H+ + 3-Dehydrosphinganine  (cytosol)

Genes: gvh:HMPREF9231_0063, bbp:BBPR_1794, vir:X953_15095, lrs:PX52LOC_03356